Pyruvate metabolism in Francisella tularensis subsp. holarctica F92
Subsystem of Path2Models BMID000000142138, a genome-scale metabolic model of Francisella tularensis subsp. holarctica F92. It holds 30 reactions and 29 genes.
The model assigns no subsystems; reactions are grouped by the KEGG pathway of their KEGG reaction, so a group may be only a fragment of its pathway. Arrows are two-way because the pipeline did not curate directions.

- CoA + acetyl phosphate(2-) ⇌ acetyl-CoA(4-) + phosphate in the intracellular. acetyl-CoA:phosphate acetyltransferase (EC 2.3.1.8), encoded by F92_00085.
- dihydrolipoylprotein + acetyl-CoA(4-) ⇌ CoA + [Dihydrolipoyllysine-residue acetyltransferase] S-acetyldihydrolipoyllysine in the intracellular. acetyl-CoA:enzyme N6-(dihydrolipoyl)lysine S-acetyltransferase (EC 2.3.1.12), encoded by F92_01670 or F92_01665 or F92_01675.
- H(+) + [Dihydrolipoyllysine-residue acetyltransferase] S-acetyldihydrolipoyllysine + Thiamine diphosphate ⇌ 2-Hydroxyethyl-ThPP + Enzyme N6-(lipoyl)lysine in the intracellular. R03270 (EC 1.2.4.1), encoded by F92_01665 or F92_01670 or F92_01675.
- H(+) + H(+) + pyruvate + Thiamine diphosphate ⇌ CO(2) + 2-Hydroxyethyl-ThPP in the intracellular. pyruvate:thiamin diphosphate acetaldehydetransferase (decarboxylating) (EC 1.2.4.1, 2.2.1.6, 4.1.1.1), encoded by F92_01665 or F92_05040 or F92_01670 or F92_01675.
- CO(2) + ADP + phosphoenolpyruvate ⇌ ATP + oxaloacetate in the intracellular. ATP:oxaloacetate carboxy-lyase (transphosphorylating;phosphoenolpyruvate-forming) (EC 4.1.1.49), encoded by F92_08940.
- H(+) + NADH(2-) + oxaloacetate ⇌ NAD(+) + (S)-malate in the intracellular. (S)-malate:NAD+ oxidoreductase (EC 1.1.1.299, 1.1.1.37, 1.1.1.38), encoded by F92_05450.
- H2O + fumarate(2-) ⇌ (S)-malate in the intracellular. (S)-malate hydro-lyase (fumarate-forming) (EC 4.2.1.2), encoded by F92_01205 or F92_02860.
- pyruvate + (S)-malate ⇌ (S)-lactate + oxaloacetate in the intracellular. (S)-Lactate:oxaloacetate oxidoreductase (EC 1.1.99.7), encoded by F92_01190 or F92_05350.
- 2 H(+) + pyruvate + 2 ferrocytochrome c ⇌ (S)-lactate + 2 ferricytochrome c in the intracellular. (S)-Lactate:ferricytochrome-c 2-oxidoreductase (EC 1.1.2.3), encoded by F92_01190 or F92_05350.
- H(+) + NADH(2-) + pyruvate ⇌ (S)-lactate + NAD(+) in the intracellular. (S)-Lactate:NAD+ oxidoreductase (EC 1.1.1.27), encoded by F92_01190 or F92_05350.
- H(+) + NADH(2-) + Enzyme N6-(lipoyl)lysine ⇌ dihydrolipoylprotein + NAD(+) in the intracellular. enzyme N6-(dihydrolipoyl)lysine:NAD+ oxidoreductase (EC 1.8.1.4), encoded by F92_01675 or F92_09880 or F92_09885 or F92_01665 or F92_01670.
- H(+) + oxaloacetate + phosphate ⇌ CO(2) + H2O + phosphoenolpyruvate in the intracellular. phosphate:oxaloacetate carboxy-lyase (adding phosphate;phosphoenolpyruvate-forming) (EC 4.1.1.31), encoded by F92_08940.
- H(+) + CO(2) + reduced ferredoxin + acetyl-CoA(4-) ⇌ CoA + oxidized ferredoxin + pyruvate in the intracellular. pyruvate:ferredoxin 2-oxidoreductase (CoA-acetylating) (EC 1.2.7.-, 1.2.7.1), encoded by F92_01665 or F92_01670 or F92_01675.
- pyruvate + ATP ⇌ H(+) + ADP + phosphoenolpyruvate in the intracellular. ATP:pyruvate 2-O-phosphotransferase (EC 2.7.1.40), encoded by F92_06345 or F92_07260.
- pyruvate + ATP + phosphate ⇌ H(+) + diphosphate(3-) + AMP + phosphoenolpyruvate in the intracellular. ATP:pyruvate,phosphate phosphotransferase (EC 2.7.9.1), encoded by F92_00730.
- pyruvate + ribonucleoside triphosphate ⇌ ribonucleoside diphosphate + phosphoenolpyruvate in the intracellular. NTP:pyruvate O2-phosphotransferase (EC 2.7.1.40), encoded by F92_06345.
- H(+) + oxaloacetate + GTP ⇌ CO(2) + GDP(2-) + phosphoenolpyruvate in the intracellular. GTP:oxaloacetate carboxy-lyase (adding GTP;phosphoenolpyruvate-forming) (EC 4.1.1.32), encoded by F92_08940.
- H(+) + CO(2) + phosphoenolpyruvate + IDP ⇌ ITP(3-) + oxaloacetate in the intracellular. ITP:oxaloacetate carboxy-lyase (adding ITP; phosphoenolpyruvate-forming) (EC 4.1.1.32, 4.1.1.49), encoded by F92_08940.
- H(+) + oxaloacetate + NADPH ⇌ NADP(+) + (S)-malate in the intracellular. (S)-malate:NADP+ oxidoreductase (EC 1.1.1.299, 1.1.1.82), encoded by F92_05450.
- H2O + pyruvate + ATP ⇌ 2 H(+) + AMP + phosphoenolpyruvate + phosphate in the intracellular. ATP:pyruvate,water phosphotransferase (EC 2.7.9.2), encoded by F92_06345.
- H(+) + acetate + ATP ⇌ diphosphate(3-) + acetyl AMP in the intracellular. ATP:acetate adenylyltransferase (EC 6.2.1.1), encoded by F92_07530.
- H(+) + AMP + acetyl-CoA(4-) ⇌ CoA + acetyl AMP in the intracellular. acetyl adenylate:CoA acetyltransferase (EC 6.2.1.1), encoded by F92_07530.
- acetyl phosphate(2-) + phosphate ⇌ diphosphate(3-) + acetate in the intracellular. diphosphate:acetate phosphotransferase (EC 2.7.2.12), encoded by F92_00080.
- acetyl phosphate(2-) + ADP ⇌ acetate + ATP in the intracellular. ATP:acetate phosphotransferase (EC 2.7.2.1, 2.7.2.15), encoded by F92_00080.
- CoA + acetate + ATP ⇌ acetyl-CoA(4-) + ADP + phosphate in the intracellular. Acetate:CoA ligase (ADP-forming) (EC 6.2.1.13), encoded by F92_07530.
- H2O + acetyl-CoA(4-) + 3-methyl-2-oxobutanoate ⇌ H(+) + CoA + (2S)-2-isopropylmalate(2-) in the intracellular. acetyl-CoA:3-methyl-2-oxobutanoate C-acetyltransferase (thioester-hydrolysing, carboxymethyl-forming) (EC 2.3.3.13, 4.1.3.12), encoded by F92_00715 or F92_00720.
- H(+) + malonyl-CoA(5-) + ADP + phosphate ⇌ acetyl-CoA(4-) + ATP + bicarbonate in the intracellular. Acetyl-CoA:carbon-dioxide ligase (ADP-forming) (EC 6.4.1.2), encoded by F92_01595 or F92_07255 or F92_08810 or F92_08815.
- CoA + pyruvate ⇌ acetyl-CoA(4-) + formate in the intracellular. Acetyl-CoA:formate C-acetyltransferase (EC 1.97.1.4, 2.3.1.54), encoded by F92_01665 or F92_01670 or F92_01675.
- methylglyoxal + glutathione ⇌ (R)-S-lactoylglutathionate(1-) in the intracellular. (R)-S-Lactoylglutathione methylglyoxal-lyase (isomerizing) (EC 4.4.1.5), encoded by F92_04015.
- succinate(2-) + Ubiquinone ⇌ Ubiquinol + fumarate(2-) in the intracellular. Succinate:ubiquinone oxidoreductase (EC 1.3.5.1), encoded by F92_09890 or F92_09895 or F92_09900 or F92_09905.

Genes: F92_01665, F92_05040, F92_01670, F92_01675, F92_06345, F92_07260, F92_09880, F92_09885, F92_08940, F92_01205, F92_02860, F92_05450, F92_00715, F92_00720, F92_00085, F92_00080, F92_00730, F92_04015, F92_01190, F92_05350, F92_07530, F92_01595, F92_07255, F92_08810, F92_08815, F92_09890, F92_09895, F92_09900, F92_09905